Fatty acid elongation in Limosilactobacillus fermentum CECT 5716
Subsystem of Lactobacillus fermentum CECT 5716 (Tjmoutinho/Lactobacillus), a genome-scale metabolic model of Limosilactobacillus fermentum CECT 5716. It holds 14 reactions and 4 genes.
The model file names no subsystems; reactions are grouped by the subsystem or pathway that their identifiers have in BiGG, VMH, KEGG or MetaCyc, so a group may be only a fragment of its pathway.

1. (S)-3-Hydroxyhexadecanoyl-CoA:NAD+ oxidoreductase, EC 1.1.1.211, 1.1.1.35
   NAD + (S)-3-Hydroxyhexadecanoyl-CoA <-> NADH + H+ + 3-Oxopalmitoyl-CoA  (cytosol)
   Genes: 712938_._3_._peg_._1200 or 712938_._3_._peg_._1200

2. myristoyl-CoA:acetylCoA C-myristoyltransferase, EC 2.3.1.155, 2.3.1.16
   Acetyl-CoA + Myristoyl-CoA <-> CoA + 3-Oxopalmitoyl-CoA  (cytosol)
   Genes: 712938_._3_._peg_._1189

3. Hexanoyl-CoA:acetyl-CoA C-acyltransferase, EC 2.3.1.16
   Acetyl-CoA + Hexanoyl-CoA <-> CoA + 3-Oxooctanoyl-CoA  (cytosol)
   Genes: 712938_._3_._peg_._1189

4. (S)-Hydroxyoctanoyl-CoA:NAD+ oxidoreductase, EC 1.1.1.211, 1.1.1.35
   NAD + (S)-Hydroxyoctanoyl-CoA <-> NADH + H+ + 3-Oxooctanoyl-CoA  (cytosol)
   Genes: 712938_._3_._peg_._1200 or 712938_._3_._peg_._1200

5. (S)-3-Hydroxytetradecanoyl-CoA:NAD+ oxidoreductase, EC 1.1.1.211, 1.1.1.35
   NAD + (S)-3-Hydroxytetradecanoyl-CoA <-> NADH + H+ + 3-Oxotetradecanoyl-CoA  (cytosol)
   Genes: 712938_._3_._peg_._1200 or 712938_._3_._peg_._1200

6. Lauroyl-CoA:acetyl-CoA C-acyltransferase, EC 2.3.1.16
   Acetyl-CoA + Lauroyl-CoA <-> CoA + 3-Oxotetradecanoyl-CoA  (cytosol)
   Genes: 712938_._3_._peg_._1189

7. (S)-Hydroxydecanoyl-CoA:NAD+ oxidoreductase, EC 1.1.1.211, 1.1.1.35
   NAD + (S)-Hydroxydecanoyl-CoA <-> NADH + H+ + 3-Oxodecanoyl-CoA  (cytosol)
   Genes: 712938_._3_._peg_._1200 or 712938_._3_._peg_._1200

8. Octanoyl-CoA:acetyl-CoA C-acyltransferase, EC 2.3.1.16
   Acetyl-CoA + Octanoyl-CoA <-> CoA + 3-Oxodecanoyl-CoA  (cytosol)
   Genes: 712938_._3_._peg_._1189

9. Decanoyl-CoA:acetyl-CoA C-acyltransferase, EC 2.3.1.16
   Acetyl-CoA + Decanoyl-CoA <-> CoA + 3-Oxododecanoyl-CoA  (cytosol)
   Genes: 712938_._3_._peg_._1189

10. (S)-3-Hydroxydodecanoyl-CoA:NAD+ oxidoreductase, EC 1.1.1.211, 1.1.1.35
   NAD + (S)-3-Hydroxydodecanoyl-CoA <-> NADH + H+ + 3-Oxododecanoyl-CoA  (cytosol)
   Genes: 712938_._3_._peg_._1200 or 712938_._3_._peg_._1200

11. (3S)-3-Hydroxyacyl-CoA:NAD+ oxidoreductase, EC 1.1.1.-, 1.1.1.211, 1.1.1.35
   NAD + (S)-3-Hydroxyacyl-CoA <-> NADH + H+ + 3-Oxoacyl-CoA  (cytosol)
   Genes: 712938_._3_._peg_._1200

12. (S)-Hydroxyhexanoyl-CoA:NAD+ oxidoreductase, EC 1.1.1.211, 1.1.1.35
   NAD + (S)-Hydroxyhexanoyl-CoA <-> NADH + H+ + 3-Oxohexanoyl-CoA  (cytosol)
   Genes: 712938_._3_._peg_._1200 or 712938_._3_._peg_._1200

13. butanoyl-CoA:acetyl-CoA C-butanoyltransferase, EC 2.3.1.16, 2.3.1.9
   Acetyl-CoA + Butyryl-CoA <-> CoA + 3-Oxohexanoyl-CoA  (cytosol)
   Genes: 712938_._3_._peg_._1189 or 712938_._3_._peg_._1189

14. Palmitoyl-CoA hydrolase, EC 3.1.2.2, 3.1.2.22
   H2O + Palmitoyl-CoA <-> CoA + H+ + Palmitate  (cytosol)
   Genes: 712938_._3_._peg_._2034 or 712938_._3_._peg_._2035

Genes: 712938_._3_._peg_._1200, 712938_._3_._peg_._1189, 712938_._3_._peg_._2034, 712938_._3_._peg_._2035